Pathway: Metabolic pathways - Selenomonas ruminantium subsp. lactilytica (part 6 of 6)
KEGG pathway sri01100
Organism: Selenomonas ruminantium subsp. lactilytica (Prokaryotes > Bacteria > other Bacillota > Selenomonas)
Genes are placed on KEGG's reference pathway by orthology. The organism may not use every step.

Further reactions:
(GalNAc)2 (GlcA)1 (S)2 <=> DWA-2. G12336 + H2O <=> DWA-2 + N-Acetylgalactosamine 4-sulfate (R07825, EC 3.2.1.35). Catalysed by hyaluronoglucosaminidase: SELR_08510.
Molybdoenzyme molybdenum cofactor <=> Guanylyl molybdenum cofactor. Molybdoenzyme molybdenum cofactor + GTP <=> Guanylyl molybdenum cofactor + Diphosphate (R11581, EC 2.7.7.77). Catalysed by molybdopterin-guanine dinucleotide biosynthesis protein: mobAB (SELR_02600).
D-Tagatose 6-phosphate <=> D-Tagatose 1,6-bisphosphate. D-Tagatose 6-phosphate + ATP <=> D-Tagatose 1,6-bisphosphate + ADP (R03236, EC 2.7.1.11, 2.7.1.144). Catalysed by 6-phosphofructokinase 1: pfkA; tagatose 6-phosphate kinase: lacC (SELR_04280); ATP-dependent phosphofructokinase / diphosphate-dependent phosphofructokinase: SELR_06670.
D-Tagatose 1,6-bisphosphate <=> D-Glyceraldehyde 3-phosphate. D-Tagatose 1,6-bisphosphate <=> Glycerone phosphate + D-Glyceraldehyde 3-phosphate (R01069, EC 4.1.2.40). Catalysed by tagatose 1,6-diphosphate aldolase GatY/KbaY: gatY (SELR_04270).
D-Tagatose 6-phosphate <=> D-Tagatose 1,6-bisphosphate. CTP + D-Tagatose 6-phosphate <=> CDP + D-Tagatose 1,6-bisphosphate (R03237, EC 2.7.1.11). Catalysed by 6-phosphofructokinase 1: pfkA.
D-Tagatose 6-phosphate <=> D-Tagatose 1,6-bisphosphate. UTP + D-Tagatose 6-phosphate <=> UDP + D-Tagatose 1,6-bisphosphate (R03238, EC 2.7.1.11). Catalysed by 6-phosphofructokinase 1: pfkA.
D-Tagatose 6-phosphate <=> D-Tagatose 1,6-bisphosphate. ITP + D-Tagatose 6-phosphate <=> IDP + D-Tagatose 1,6-bisphosphate (R03239, EC 2.7.1.11). Catalysed by 6-phosphofructokinase 1: pfkA.
Glycerone <=> Glycerone phosphate. Phosphoenolpyruvate + Glycerone <=> Pyruvate + Glycerone phosphate (R01012, EC 2.7.1.121). Catalysed by phosphoenolpyruvate---glycerone phosphotransferase subunit DhaK: dhaK (SELR_18870), dhaK (SELR_20410); phosphoenolpyruvate---glycerone phosphotransferase subunit DhaL: dhaL (SELR_06160), dhaL (SELR_18860), dhaL (SELR_20400); phosphoenolpyruvate---glycerone phosphotransferase subunit DhaM: SELR_09650, dhaM (SELR_18850).
Agmatine <=> N-Carbamoylputrescine. Agmatine + H2O <=> N-Carbamoylputrescine + Ammonia (R01416, EC 3.5.3.12). Catalysed by agmatine deiminase: aguA (SELR_22890).
N-Carbamoylputrescine <=> Putrescine. N-Carbamoylputrescine + H2O <=> Putrescine + CO2 + Ammonia (R01152, EC 3.5.1.53). Catalysed by N-carbamoylputrescine amidase: aguB (SELR_22880).
Carboxyspermidine <=> Spermidine. Carboxyspermidine <=> Spermidine + CO2 (R09081, EC 4.1.1.96). Catalysed by carboxynorspermidine decarboxylase: nspC.
Agmatine <=> N1-[(S)-3-amino-3-carboxypropyl]agmatine. N1-[(S)-3-amino-3-carboxypropyl]agmatine + NADP+ + H2O <=> Agmatine + L-Aspartate 4-semialdehyde + NADPH + H+ (R13291, EC 1.5.1.55). Catalysed by carboxyaminopropylagmatine dehydrogenase: SELR_22910.
N1-[(S)-3-amino-3-carboxypropyl]agmatine <=> N1-(3-Aminopropyl)agmatine. N1-[(S)-3-amino-3-carboxypropyl]agmatine <=> N1-(3-Aminopropyl)agmatine + CO2 (R13284, EC 4.1.1.127). Catalysed by carboxyaminopropylagmatine decarboxylase: nspC.
N-Methylhydantoin <=> N-Carbamoylsarcosine. ATP + N-Methylhydantoin + 2 H2O <=> ADP + Orthophosphate + N-Carbamoylsarcosine (R03187, EC 3.5.2.14). Catalysed by N-methylhydantoinase A: SELR_pSRC101170.
3'-Phosphoadenylyl sulfate <=> Adenylyl sulfate. 3'-Phosphoadenylyl sulfate + H2O <=> Adenylyl sulfate + Orthophosphate (R00508, EC 3.1.3.7). Catalysed by bifunctional oligoribonuclease and PAP phosphatase NrnA: SELR_16130.
D-Galactose <=> D-Tagatose (R13545, EC 5.3.1.4). Catalysed by L-arabinose isomerase: araA.
UDP-L-arabinose <=> UDP-L-arabinofuranose (R09009, EC 5.4.99.9). Catalysed by UDP-galactopyranose mutase: glf, SELR_23340.
Lactose <=> alpha-D-Glucose + D-Galactose. Lactose + H2O <=> alpha-D-Glucose + D-Galactose (R01678, EC 3.2.1.23). Catalysed by beta-galactosidase: lacZ (SELR_24330).
Lactose <=> Lactose 6'-phosphate. Protein N(pi)-phospho-L-histidine + Lactose <=> Protein histidine + Lactose 6'-phosphate (R04393, EC 2.7.1.207). Catalysed by lactose PTS system EIIA component: lacF (SELR_04320); lactose PTS system EIICB component: lacE (SELR_04240).
Lactose 6'-phosphate <=> D-Galactose 6-phosphate. Lactose 6'-phosphate + H2O <=> beta-D-Glucose + D-Galactose 6-phosphate (R03256, EC 3.2.1.85). Catalysed by 6-phospho-beta-galactosidase: lacG (SELR_04330).
D-Galactose 6-phosphate <=> D-Tagatose 6-phosphate (R03240, EC 5.3.1.26). Catalysed by galactose-6-phosphate isomerase: lacA (SELR_04300), lacB (SELR_04310).
Raffinose <=> Sucrose. Raffinose + H2O <=> D-Galactose + Sucrose (R01103, EC 3.2.1.22). Catalysed by alpha-galactosidase: aga (SELR_24320).
Raffinose <=> Melibiose. Raffinose + H2O <=> Melibiose + D-Fructose (R02410, EC 3.2.1.26). Catalysed by beta-fructofuranosidase: SELR_00140, SELR_pSRC101700, SELR_pSRC101820, SELR_pSRC101850.
Melibiose <=> D-Glucose. Melibiose + H2O <=> D-Galactose + D-Glucose (R01101, EC 3.2.1.22). Catalysed by alpha-galactosidase: aga.
Stachyose <=> D-Gal alpha 1->6D-Gal alpha 1->6D-Glucose. Stachyose + H2O <=> D-Gal alpha 1->6D-Gal alpha 1->6D-Glucose + D-Fructose (R03635, EC 3.2.1.26). Catalysed by beta-fructofuranosidase: SELR_00140, SELR_pSRC101700, SELR_pSRC101820, SELR_pSRC101850.
D-Gal alpha 1->6D-Gal alpha 1->6D-Glucose <=> D-Galactose. D-Gal alpha 1->6D-Gal alpha 1->6D-Glucose + H2O <=> D-Galactose + Melibiose (R05549, EC 3.2.1.22). Catalysed by alpha-galactosidase: aga.
Raffinose <=> Stachyose. Stachyose + H2O <=> Raffinose + D-Galactose (R03634, EC 3.2.1.22). Catalysed by alpha-galactosidase: aga.
sn-Glycerol 3-phosphate <=> Glycerone phosphate. sn-Glycerol 3-phosphate + NAD+ <=> Glycerone phosphate + NADH + H+ (R00842, EC 1.1.1.94). Catalysed by glycerol-3-phosphate dehydrogenase (NAD(P)+): gpsA (SELR_24100).
sn-Glycerol 3-phosphate <=> Glycerone phosphate. sn-Glycerol 3-phosphate + NADP+ <=> Glycerone phosphate + NADPH + H+ (R00844, EC 1.1.1.94). Catalysed by glycerol-3-phosphate dehydrogenase (NAD(P)+): gpsA.
sn-Glycerol 3-phosphate <=> Glycerol. ATP + Glycerol <=> ADP + sn-Glycerol 3-phosphate (R00847, EC 2.7.1.30). Catalysed by glycerol kinase: glpK (SELR_02250), glpK (SELR_26280).
sn-Glycerol 3-phosphate <=> Glycerone phosphate. sn-Glycerol 3-phosphate + FAD <=> Glycerone phosphate + FADH2 (R00848, EC 1.1.5.3). Catalysed by glycerol-3-phosphate dehydrogenase: glpA (SELR_02210); glycerol-3-phosphate dehydrogenase subunit B: glpB (SELR_02220); glycerol-3-phosphate dehydrogenase subunit C: glpC (SELR_02230).
sn-Glycerol 3-phosphate <=> 1-Acyl-sn-glycerol 3-phosphate. Acyl phosphate + sn-Glycerol 3-phosphate <=> 1-Acyl-sn-glycerol 3-phosphate + Orthophosphate (R12241, EC 2.3.1.275). Catalysed by acyl phosphate:glycerol-3-phosphate acyltransferase: SELR_10200.
1,2-Diacyl-sn-glycerol <=> 3-D-Glucosyl-1,2-diacylglycerol. UDP-glucose + 1,2-Diacyl-sn-glycerol <=> UDP + 3-D-Glucosyl-1,2-diacylglycerol (R02689, EC 2.4.1.315). Catalysed by processive 1,2-diacylglycerol beta-glucosyltransferase: ugtP (SELR_21780).
3-D-Glucosyl-1,2-diacylglycerol <=> Diglucosyldiacylglycerol. 3-D-Glucosyl-1,2-diacylglycerol + UDP-glucose <=> Diglucosyldiacylglycerol + UDP (R04377, EC 2.4.1.315). Catalysed by processive 1,2-diacylglycerol beta-glucosyltransferase: ugtP.
N-Acetyl-D-glucosamine 6-phosphate <=> D-Glucosamine 6-phosphate. N-Acetyl-D-glucosamine 6-phosphate + H2O <=> D-Glucosamine 6-phosphate + Acetate (R02059, EC 3.5.1.25). Catalysed by N-acetylglucosamine-6-phosphate deacetylase: nagA (SELR_21340).
N-Acetyl-D-glucosamine 6-phosphate <=> N-Acetylmuramic acid 6-phosphate. (R)-Lactate + N-Acetyl-D-glucosamine 6-phosphate <=> N-Acetylmuramic acid 6-phosphate + H2O (R08555, EC 4.2.1.126). Catalysed by N-acetylmuramic acid 6-phosphate etherase: murQ (SELR_15920).
Lactosylceramide <=> Globotriaosylceramide. H2O + Globotriaosylceramide <=> D-Galactose + Lactosylceramide (R05961, EC 3.2.1.22). Catalysed by alpha-galactosidase: aga.
5-Dehydro-4-deoxy-D-glucuronate <=> (4S)-4,6-Dihydroxy-2,5-dioxohexanoate (R04383, EC 5.3.1.17). Catalysed by 4-deoxy-L-threo-5-hexosulose-uronate ketol-isomerase: kduI (SELR_01440).
Ethanolamine <=> Acetaldehyde. Ethanolamine <=> Acetaldehyde + Ammonia (R00749, EC 4.3.1.7). Catalysed by ethanolamine ammonia-lyase large subunit: eutB (SELR_12250); ethanolamine ammonia-lyase small subunit: eutC (SELR_12260); ethanolamine utilization protein EutA: eutA (SELR_12240).
D-Glucose 6-phosphate <=> D-Glucose. ATP + D-Glucose <=> ADP + D-Glucose 6-phosphate (R00299, EC 2.7.1.1). Catalysed by hexokinase: SELR_15840.
D-Glucose 6-phosphate <=> D-Fructose 6-phosphate (R00771, EC 5.3.1.9). Catalysed by glucose-6-phosphate isomerase: pgi.
Lactosylceramide <=> Glucosylceramide. Lactosylceramide + H2O <=> Glucosylceramide + D-Galactose (R03355, EC 3.2.1.23). Catalysed by beta-galactosidase: lacZ.
Cys-Gly <=> Glycine + L-Cysteine. Cys-Gly + H2O <=> L-Cysteine + Glycine (R00899, EC 3.4.13.-). Catalysed by dipeptidase D: pepD (SELR_16250).
R-S-Cysteinylglycine <=> S-Substituted L-cysteine. R-S-Cysteinylglycine + H2O <=> S-Substituted L-cysteine + Glycine (R04951, EC 3.4.13.-). Catalysed by dipeptidase D: pepD.
Glutathione disulfide <=> Glutathione. Hydrogen peroxide + 2 Glutathione <=> Glutathione disulfide + 2 H2O (R00274, EC 1.11.1.9). Catalysed by glutathione peroxidase: bsaA (SELR_pSRC200810), gph (SELR_pSRC200860).
L-Fuculose 1-phosphate <=> Glycerone phosphate. L-Fuculose 1-phosphate <=> Glycerone phosphate + (S)-Lactaldehyde (R02262, EC 4.1.2.17). Catalysed by L-fuculose-phosphate aldolase: SELR_10470.
Nitroalkane <=> Nitrite. Ethylnitronate + Oxygen + Reduced FMN <=> Acetaldehyde + Nitrite + FMN + H2O (R00025, EC 1.13.12.16). Catalysed by nitronate monooxygenase: fabK (SELR_07340).
(R)-Malate <=> Pyruvate. (R)-Malate + NAD+ <=> Pyruvate + CO2 + NADH + H+ (R00215, EC 1.1.1.83). Catalysed by tartrate dehydrogenase/decarboxylase / D-malate dehydrogenase: SELR_03900.
4-Hydroxy-2-oxoglutarate <=> Glyoxylate. 4-Hydroxy-2-oxoglutarate <=> Pyruvate + Glyoxylate (R00470, EC 4.1.3.42). Catalysed by 2-dehydro-3-deoxyphosphogluconate aldolase / (4S)-4-hydroxy-2-oxoglutarate aldolase: SELR_01350.
L-Asparagine <=> L-Aspartate. L-Asparagine + H2O <=> L-Aspartate + Ammonia (R00485, EC 3.5.1.1). Catalysed by L-asparaginase: SELR_03550.
ITP <=> IMP. ITP + H2O <=> IMP + Diphosphate (R00720, EC 3.6.1.66). Catalysed by XTP/dITP diphosphohydrolase: SELR_05090.
ITP <=> IDP. ATP + IDP <=> ADP + ITP (R00722, EC 2.7.4.6). Catalysed by nucleoside-diphosphate kinase: ndk.
Maltose 6'-phosphate <=> D-Glucose 6-phosphate. H2O + Maltose 6'-phosphate <=> D-Glucose + D-Glucose 6-phosphate (R00838, EC 3.2.1.122). Catalysed by maltose-6'-phosphate glucosidase: glvA.
D-Sorbitol <=> D-Fructose. D-Sorbitol + NAD+ <=> D-Fructose + NADH + H+ (R00875, EC 1.1.1.14). Catalysed by L-iditol 2-dehydrogenase: SELR_23360.
D-Ribose <=> D-Ribose 5-phosphate. ATP + D-Ribose <=> ADP + D-Ribose 5-phosphate (R01051, EC 2.7.1.15). Catalysed by ribokinase: rbsK (SELR_25110).
ADP-ribose <=> D-Ribose 5-phosphate. ADP-ribose + H2O <=> AMP + D-Ribose 5-phosphate (R01054, EC 3.6.1.13, 3.6.1.-). Catalysed by ADP-ribose diphosphatase: nudF (SELR_14800).
O-Acetyl-L-homoserine <=> L-Homocysteine. O-Acetyl-L-homoserine + Hydrogen sulfide <=> L-Homocysteine + Acetate (R01287, EC 2.5.1.49). Catalysed by O-acetylhomoserine (thiol)-lyase: cysD.
Cob(I)alamin <=> Cobamide coenzyme. ATP + Cob(I)alamin <=> Triphosphate + Cobamide coenzyme (R01492, EC 2.5.1.17). Catalysed by cob(I)alamin adenosyltransferase: cobA, SELR_16950, SELR_pSRC100390.
Deoxycytidine <=> dCMP. dCMP + H2O <=> Deoxycytidine + Orthophosphate (R01664, EC 3.1.3.5). Catalysed by 5'/3'-nucleotidase: surE; 5'-nucleotidase / UDP-sugar diphosphatase: SELR_11650.
(R)-S-Lactoylglutathione <=> (R)-Lactate. (R)-S-Lactoylglutathione + H2O <=> Glutathione + (R)-Lactate (R01736, EC 3.1.2.6). Catalysed by hydroxyacylglutathione hydrolase: SELR_19380, SELR_pSRC201140.
O-Acetyl-L-homoserine <=> L-Homoserine. Acetyl-CoA + L-Homoserine <=> CoA + O-Acetyl-L-homoserine (R01776, EC 2.3.1.31). Catalysed by homoserine O-succinyltransferase/O-acetyltransferase: metA.
D-Glucosamine <=> D-Glucosamine 6-phosphate. ATP + D-Glucosamine <=> ADP + D-Glucosamine 6-phosphate (R01961, EC 2.7.1.1). Catalysed by hexokinase: SELR_15840.
O-Acetyl-L-homoserine <=> L-Homocysteine. O-Acetyl-L-homoserine + Thiosulfate + Thioredoxin + H+ <=> L-Homocysteine + Sulfite + Thioredoxin disulfide + Acetate (R02026). Catalysed by O-acetylhomoserine (thiol)-lyase: cysD.
D-Mannitol 1-phosphate <=> D-Fructose 6-phosphate. D-Mannitol 1-phosphate + NAD+ <=> D-Fructose 6-phosphate + NADH + H+ (R00758, EC 1.1.1.17). Catalysed by mannitol-1-phosphate 5-dehydrogenase: mtlD (SELR_21620).
Nicotinamide-beta-riboside <=> Nicotinamide. Nicotinamide-beta-riboside + Orthophosphate <=> Nicotinamide + alpha-D-Ribose 1-phosphate (R02294, EC 2.4.2.1). Catalysed by purine-nucleoside phosphorylase: deoD.
Nicotinamide-beta-riboside <=> Nicotinamide D-ribonucleotide. Nicotinamide D-ribonucleotide + H2O <=> Nicotinamide-beta-riboside + Orthophosphate (R02323, EC 3.1.3.5). Catalysed by 5'/3'-nucleotidase: surE; 5'-nucleotidase / UDP-sugar diphosphatase: SELR_11650.
Nicotinamide D-ribonucleotide <=> NAD+. NAD+ + H2O <=> AMP + Nicotinamide D-ribonucleotide (R00103, EC 3.6.1.22). Catalysed by NAD+ diphosphatase: SELR_pSRC102580.
Nicotinamide D-ribonucleotide <=> NAD+. ATP + Nicotinamide D-ribonucleotide <=> Diphosphate + NAD+ (R00137, EC 2.7.7.18). Catalysed by nicotinate-nucleotide adenylyltransferase: nadD.
Deoxycytidine <=> Deoxyuridine. Deoxycytidine + H2O <=> Deoxyuridine + Ammonia (R02485, EC 3.5.4.5). Catalysed by cytidine deaminase: cdd.
Deoxyuridine <=> dUMP. dUMP + H2O <=> Deoxyuridine + Orthophosphate (R02102, EC 3.1.3.5). Catalysed by 5'/3'-nucleotidase: surE; 5'-nucleotidase / UDP-sugar diphosphatase: SELR_11650.
Deoxyuridine <=> Uracil. Deoxyuridine + Orthophosphate <=> Uracil + 2-Deoxy-D-ribose 1-phosphate (R02484, EC 2.4.2.2, 2.4.2.1). Catalysed by pyrimidine-nucleoside phosphorylase: SELR_22410; purine-nucleoside phosphorylase: deoD.
(R)-S-Lactoylglutathione <=> Methylglyoxal. (R)-S-Lactoylglutathione <=> Glutathione + Methylglyoxal (R02530, EC 4.4.1.5). Catalysed by lactoylglutathione lyase: SELR_09960.
Mannitol <=> D-Mannitol 1-phosphate. Protein N(pi)-phospho-L-histidine + Mannitol <=> Protein histidine + D-Mannitol 1-phosphate (R02704, EC 2.7.1.197). Catalysed by mannitol PTS system EIICBA or EIICB component: mtlA (SELR_21630).
beta-D-Fructose 6-phosphate <=> alpha-D-Glucose 6-phosphate. alpha-D-Glucose 6-phosphate <=> beta-D-Fructose 6-phosphate (R02740, EC 5.3.1.9). Catalysed by glucose-6-phosphate isomerase: pgi.
2-Deoxy-D-ribose 1-phosphate <=> 2-Deoxy-D-ribose 5-phosphate (R02749, EC 5.4.2.7). Catalysed by phosphopentomutase: deoB.
2-Deoxy-D-ribose 5-phosphate <=> D-Glyceraldehyde 3-phosphate. 2-Deoxy-D-ribose 5-phosphate <=> D-Glyceraldehyde 3-phosphate + Acetaldehyde (R01066, EC 4.1.2.4). Catalysed by deoxyribose-phosphate aldolase: deoC (SELR_22430).
2-Deoxy-D-ribose 5-phosphate <=> Deoxyribose. 2-Deoxy-D-ribose 5-phosphate + ADP <=> Deoxyribose + ATP (R02750, EC 2.7.1.15). Catalysed by ribokinase: rbsK.
3-Oxoacyl-[acyl-carrier protein] <=> (3R)-3-Hydroxyacyl-[acyl-carrier protein]. (3R)-3-Hydroxyacyl-[acyl-carrier protein] + NADP+ <=> 3-Oxoacyl-[acyl-carrier protein] + NADPH + H+ (R02767, EC 1.1.1.100). Catalysed by 3-oxoacyl-[acyl-carrier protein] reductase: fabG.
(3R)-3-Hydroxyacyl-[acyl-carrier protein] <=> trans-2,3-Dehydroacyl-[acyl-carrier protein]. (3R)-3-Hydroxyacyl-[acyl-carrier protein] <=> trans-2,3-Dehydroacyl-[acyl-carrier protein] + H2O (R10208, EC 4.2.1.59). Catalysed by 3-hydroxyacyl-[acyl-carrier-protein] dehydratase: fabZ.
UDP-N-acetylmuramoyl-L-alanine <=> UDP-N-acetylmuramoyl-L-alanyl-D-glutamate. ATP + UDP-N-acetylmuramoyl-L-alanine + D-Glutamate <=> ADP + Orthophosphate + UDP-N-acetylmuramoyl-L-alanyl-D-glutamate (R02783, EC 6.3.2.9). Catalysed by UDP-N-acetylmuramoylalanine--D-glutamate ligase: murD (SELR_04180).
UDP-N-acetylmuramoyl-L-alanyl-gamma-D-glutamyl-L-lysine <=> UDPMurNAc(oyl-L-Ala-D-gamma-Glu-L-Lys-D-Ala-D-Ala). ATP + UDP-N-acetylmuramoyl-L-alanyl-gamma-D-glutamyl-L-lysine + D-Alanyl-D-alanine <=> ADP + Orthophosphate + UDPMurNAc(oyl-L-Ala-D-gamma-Glu-L-Lys-D-Ala-D-Ala) (R04573, EC 6.3.2.10). Catalysed by UDP-N-acetylmuramoyl-tripeptide--D-alanyl-D-alanine ligase: murF.
UDPMurNAc(oyl-L-Ala-D-gamma-Glu-L-Lys-D-Ala-D-Ala) <=> MurAc(oyl-L-Ala-D-gamma-Glu-L-Lys-D-Ala-D-Ala)-diphospho-undecaprenol. UDPMurNAc(oyl-L-Ala-D-gamma-Glu-L-Lys-D-Ala-D-Ala) + di-trans,poly-cis-Undecaprenyl phosphate <=> UMP + MurAc(oyl-L-Ala-D-gamma-Glu-L-Lys-D-Ala-D-Ala)-diphospho-undecaprenol (R05629, EC 2.7.8.13). Catalysed by phospho-N-acetylmuramoyl-pentapeptide-transferase: mraY.
MurAc(oyl-L-Ala-D-gamma-Glu-L-Lys-D-Ala-D-Ala)-diphospho-undecaprenol <=> Undecaprenyl-diphospho-N-acetylmuramoyl-(N-acetylglucosamine)-L-alanyl-gamma-D-glutamyl-L-lysyl-D-alanyl-D-alanine. MurAc(oyl-L-Ala-D-gamma-Glu-L-Lys-D-Ala-D-Ala)-diphospho-undecaprenol + UDP-N-acetyl-alpha-D-glucosamine <=> Undecaprenyl-diphospho-N-acetylmuramoyl-(N-acetylglucosamine)-L-alanyl-gamma-D-glutamyl-L-lysyl-D-alanyl-D-alanine + UDP (R05662, EC 2.4.1.227). Catalysed by UDP-N-acetylglucosamine--N-acetylmuramyl-(pentapeptide) pyrophosphoryl-undecaprenol N-acetylglucosamine transferase: murG.
XTP <=> Xanthosine 5'-phosphate. XTP + H2O <=> Xanthosine 5'-phosphate + Diphosphate (R02720, EC 3.6.1.66). Catalysed by XTP/dITP diphosphohydrolase: SELR_05090.
Pantetheine <=> Pantetheine 4'-phosphate. ATP + Pantetheine <=> ADP + Pantetheine 4'-phosphate (R02971, EC 2.7.1.33). Catalysed by type III pantothenate kinase: coaX.
3-Mercaptolactate <=> Mercaptopyruvate. 3-Mercaptolactate + NAD+ <=> Mercaptopyruvate + NADH + H+ (R03104, EC 1.1.1.27). Catalysed by L-lactate dehydrogenase: ldh.
UDP-N-acetylmuramoyl-L-alanine <=> UDP-N-acetylmuramate. ATP + UDP-N-acetylmuramate + L-Alanine <=> ADP + Orthophosphate + UDP-N-acetylmuramoyl-L-alanine (R03193, EC 6.3.2.8). Catalysed by UDP-N-acetylmuramate--alanine ligase: murC (SELR_04200).
2-Carboxy-2,5-dihydro-5-oxofuran-2-acetate <=> 2-Oxo-2,3-dihydrofuran-5-acetate. 2-Carboxy-2,5-dihydro-5-oxofuran-2-acetate <=> 2-Oxo-2,3-dihydrofuran-5-acetate + CO2 (R03470, EC 4.1.1.44). Catalysed by 4-carboxymuconolactone decarboxylase: SELR_pSRC100570.
2',3'-Cyclic AMP <=> 3'-AMP. 2',3'-Cyclic AMP + H2O <=> 3'-AMP (R03537, EC 3.1.4.16). Catalysed by 2',3'-cyclic-nucleotide 2'-phosphodiesterase / 3'-nucleotidase: SELR_27870; 2',3'-cyclic-nucleotide 2'-phosphodiesterase: SELR_06380.
3'-AMP <=> Adenosine. 3'-AMP + H2O <=> Adenosine + Orthophosphate (R01562, EC 3.1.3.6). Catalysed by 2',3'-cyclic-nucleotide 2'-phosphodiesterase / 3'-nucleotidase: SELR_27870; 5'/3'-nucleotidase: surE.
2',3'-Cyclic UMP <=> 3'-UMP. 2',3'-Cyclic UMP + H2O <=> 3'-UMP (R03538, EC 3.1.4.16). Catalysed by 2',3'-cyclic-nucleotide 2'-phosphodiesterase / 3'-nucleotidase: SELR_27870; 2',3'-cyclic-nucleotide 2'-phosphodiesterase: SELR_06380.
3'-UMP <=> Uridine. 3'-UMP + H2O <=> Uridine + Orthophosphate (R01877, EC 3.1.3.6). Catalysed by 2',3'-cyclic-nucleotide 2'-phosphodiesterase / 3'-nucleotidase: SELR_27870; 5'/3'-nucleotidase: surE.
Carbamate <=> Carbamoyl phosphate. ATP + Carbamate <=> ADP + Carbamoyl phosphate (R01395, EC 6.3.5.5). Catalysed by carbamoyl-phosphate synthase large subunit: carB, SELR_26910; carbamoyl-phosphate synthase small subunit: carA.
D-Allose 6-phosphate <=> D-Allulose 6-phosphate (R09030, EC 5.3.1.6). Catalysed by ribose 5-phosphate isomerase B: rpiB.
L-Selenocysteine <=> L-Alanine + Hydrogen selenide. L-Selenocysteine + Reduced acceptor <=> Hydrogen selenide + L-Alanine + Acceptor (R03599, EC 4.4.1.16). Catalysed by cysteine desulfurase / selenocysteine lyase: csd (SELR_01030).
Glutaminyl-tRNA <=> L-Glutamine. ATP + L-Glutamine + tRNA(Gln) <=> AMP + Diphosphate + Glutaminyl-tRNA (R03652, EC 6.1.1.18). Catalysed by glutaminyl-tRNA synthetase: glnS (SELR_21040).
Phylloquinone <=> Phylloquinol. Phylloquinone + NADH + H+ <=> Phylloquinol + NAD+ (R03816, EC 1.6.5.2). Catalysed by NAD(P)H dehydrogenase (quinone): floX.
Glutaminyl-tRNA <=> L-Glutamyl-tRNA(Gln). Glutaminyl-tRNA + L-Glutamate + Orthophosphate + ADP <=> L-Glutamyl-tRNA(Gln) + L-Glutamine + ATP + H2O (R03905, EC 6.3.5.7). Catalysed by aspartyl-tRNA(Asn)/glutamyl-tRNA(Gln) amidotransferase subunit A: gatA (SELR_20500); aspartyl-tRNA(Asn)/glutamyl-tRNA(Gln) amidotransferase subunit B: gatB (SELR_20490); aspartyl-tRNA(Asn)/glutamyl-tRNA(Gln) amidotransferase subunit C: gatC (SELR_20510).
2',3'-Cyclic CMP <=> 3'-CMP. 2',3'-Cyclic CMP + H2O <=> 3'-CMP (R03929, EC 3.1.4.16). Catalysed by 2',3'-cyclic-nucleotide 2'-phosphodiesterase / 3'-nucleotidase: SELR_27870; 2',3'-cyclic-nucleotide 2'-phosphodiesterase: SELR_06380.
3'-CMP <=> Cytidine. 3'-CMP + H2O <=> Cytidine + Orthophosphate (R02370, EC 3.1.3.6). Catalysed by 2',3'-cyclic-nucleotide 2'-phosphodiesterase / 3'-nucleotidase: SELR_27870; 5'/3'-nucleotidase: surE.
alpha-D-Galactosyl-(1->4)-beta-D-galactosyl-(1->4)-beta-D-glucosyl-(1<->1)-ceramide <=> Lactosylceramide. alpha-D-Galactosyl-(1->4)-beta-D-galactosyl-(1->4)-beta-D-glucosyl-(1<->1)-ceramide + H2O <=> D-Galactose + Lactosylceramide (R03618, EC 3.2.1.22). Catalysed by alpha-galactosidase: aga.
L-Selenocystathionine <=> Selenohomocysteine. L-Selenocystathionine + H2O <=> Selenohomocysteine + Ammonia + Pyruvate (R04941, EC 4.4.1.13). Catalysed by cysteine-S-conjugate beta-lyase: metB.
Selenohomocysteine <=> L-Selenomethionine. Selenohomocysteine + 5-Methyltetrahydropteroyltri-L-glutamate <=> L-Selenomethionine + Tetrahydropteroyltri-L-glutamate (R09365, EC 2.1.1.13). Catalysed by 5-methyltetrahydrofolate--homocysteine methyltransferase: SELR_28120.
L-Selenomethionine <=> Methaneselenol. L-Selenomethionine + H2O <=> Methaneselenol + Ammonia + 2-Oxobutanoate (R04770, EC 4.4.1.11). Catalysed by methionine-gamma-lyase: megL.
L-Selenomethionine <=> Selenomethionyl-tRNA(Met). ATP + L-Selenomethionine + tRNA(Met) <=> AMP + Diphosphate + Selenomethionyl-tRNA(Met) (R04773, EC 6.1.1.10). Catalysed by methionyl-tRNA synthetase: metG (SELR_01910).
2',3'-Cyclic GMP <=> Guanosine 3'-phosphate. 2',3'-Cyclic GMP + H2O <=> Guanosine 3'-phosphate (R05135, EC 3.1.4.16). Catalysed by 2',3'-cyclic-nucleotide 2'-phosphodiesterase / 3'-nucleotidase: SELR_27870; 2',3'-cyclic-nucleotide 2'-phosphodiesterase: SELR_06380.
Guanosine 3'-phosphate <=> Guanosine. Guanosine 3'-phosphate + H2O <=> Guanosine + Orthophosphate (R02148, EC 3.1.3.6). Catalysed by 2',3'-cyclic-nucleotide 2'-phosphodiesterase / 3'-nucleotidase: SELR_27870; 5'/3'-nucleotidase: surE.
Cobalt-precorrin 3 <=> Cobalt-precorrin 4. Cobalt-precorrin 3 + S-Adenosyl-L-methionine <=> Cobalt-precorrin 4 + S-Adenosyl-L-homocysteine (R05809, EC 2.1.1.131). Catalysed by precorrin-3B C17-methyltransferase / cobalt-factor III methyltransferase: cbiH.
D-Sorbitol <=> Sorbitol 6-phosphate. Protein N(pi)-phospho-L-histidine + D-Sorbitol <=> Protein histidine + Sorbitol 6-phosphate (R05820, EC 2.7.1.198). Catalysed by glucitol/sorbitol PTS system EIIA component: SELR_27070.
(R,R)-Tartaric acid <=> 2-Hydroxy-3-oxosuccinate. (R,R)-Tartaric acid + NAD+ <=> 2-Hydroxy-3-oxosuccinate + NADH + H+ (R06180, EC 1.1.1.93). Catalysed by tartrate dehydrogenase/decarboxylase / D-malate dehydrogenase: SELR_03900.
scyllo-Inositol <=> 2,4,6/3,5-Pentahydroxycyclohexanone. scyllo-Inositol + NADP+ <=> 2,4,6/3,5-Pentahydroxycyclohexanone + NADPH + H+ (R09954, EC 1.1.1.-). Catalysed by scyllo-inositol 2-dehydrogenase (NADP+): SELR_pSRC101620.
Linamarin <=> Acetone cyanohydrin. Linamarin + H2O <=> Acetone cyanohydrin + beta-D-Glucose (R10040, EC 3.2.1.21). Catalysed by beta-glucosidase: bglX.
(S)-2-Aminobutanoate <=> 2-Oxobutanoate. (S)-2-Aminobutanoate + 2-Oxoglutarate <=> 2-Oxobutanoate + L-Glutamate (R10991, EC 2.6.1.42). Catalysed by branched-chain amino acid aminotransferase: ilvE.
(S)-2-Aminobutanoate <=> gamma-L-Glutamyl-L-2-aminobutyrate. ATP + L-Glutamate + (S)-2-Aminobutanoate <=> ADP + Orthophosphate + gamma-L-Glutamyl-L-2-aminobutyrate (R10993, EC 6.3.2.2). Catalysed by glutamate---cysteine ligase: gsh.
H. pylori KDO2-lipid IVA <=> Stearoyl-KDO2-lipid IVA. Octadecanoyl-[acyl-carrier protein] + H. pylori KDO2-lipid IVA <=> Stearoyl-KDO2-lipid IVA + Acyl-carrier protein (R12193, EC 2.3.1.-). Catalysed by Kdo2-lipid IVA lauroyltransferase/acyltransferase: SELR_25880, SELR_26000.
Acyl-[acyl-carrier protein] <=> Acyl phosphate. Acyl-[acyl-carrier protein] + Orthophosphate <=> Acyl phosphate + Acyl-carrier protein (R12240, EC 2.3.1.274). Catalysed by phosphate acyltransferase: plsX (SELR_07290).
Daidzin <=> Daidzein. Daidzin + H2O <=> Daidzein + beta-D-Glucose (R13051, EC 3.2.1.21). Catalysed by beta-glucosidase: bglX.
Acyl-[acyl-carrier protein] + Malonyl-[acyl-carrier protein] <=> 3-Oxoacyl-[acyl-carrier protein] + CO2 + Acyl-carrier protein (R02768, EC 2.3.1.179). Catalysed by 3-oxoacyl-[acyl-carrier-protein] synthase II: fabF.

Other genes on the map:
SELR_13570: hypothetical protein [K02107]
atpI (SELR_03600): putative ATP synthase subunit a [K02108]
atpF (SELR_03620): putative ATP synthase subunit b [K02109]
atpE (SELR_03610): putative ATP synthase subunit c [K02110]
atpA (SELR_03640): putative ATP synthase subunit alpha [K02111; EC 7.1.2.2, 7.2.2.1]
atpD (SELR_03660): putative ATP synthase subunit beta [K02112; EC 7.1.2.2, 7.2.2.1]
atpH (SELR_03630): putative ATP synthase subunit delta [K02113]
atpC (SELR_03670): putative ATP synthase subunit epsilon [K02114]
atpG (SELR_03650): putative ATP synthase subunit gamma [K02115]
nagB (SELR_19020): putative glucosamine-6-phosphate deaminase [K02564; EC 3.5.99.6]
SELR_26590: putative glycosyl transferase family 9 protein [K02841; EC 2.4.99.23]
SELR_26570: putative glycosyl transferase family 9 protein [K02843; EC 2.4.99.24]
SELR_23060: putative NADH dehydrogenase [K03885; EC 1.6.5.9]
SELR_17560: putative penicillin-binding protein [K05364]
SELR_19680: putative penicillin-binding protein I A [K05366; EC 2.4.99.28, 3.4.16.4]
pbpA (SELR_24010): putative peptidoglycan glycosyltransferase [K05515; EC 3.4.16.4]
dacF (SELR_16050): putative D-alanyl-D-alanine carboxypeptidase [K07258; EC 3.4.16.4]
SELR_19440: putative serine-type D-Ala-D-Ala carboxypeptidase [K07258; EC 3.4.16.4]
SELR_15220: putative D-alanyl-D-alanine carboxypeptidase [K07260; EC 3.4.17.14]
ftsI (SELR_01290): putative peptidoglycan synthetase [K08384]

Modules complete in this genome:
Lysine biosynthesis, DAP dehydrogenase pathway, aspartate => lysine (M00526)
Lysine biosynthesis, DAP aminotransferase pathway, aspartate => lysine (M00527)
Valine/isoleucine biosynthesis, pyruvate => valine / 2-oxobutanoate => isoleucine (M00019)
Cysteine biosynthesis, serine => cysteine (M00021)
Tryptophan biosynthesis, chorismate => tryptophan (M00023)
Phenylalanine biosynthesis, chorismate => phenylpyruvate => phenylalanine (M00024)
Tyrosine biosynthesis, chorismate => HPP => tyrosine (M00025)
Histidine biosynthesis, PRPP => histidine (M00026)
Ornithine biosynthesis, glutamate => ornithine (M00028)
Adenine ribonucleotide biosynthesis, IMP => ADP,ATP (M00049)
Guanine ribonucleotide biosynthesis, IMP => GDP,GTP (M00050)
Pyrimidine ribonucleotide biosynthesis, UMP => UDP/UTP,CDP/CTP (M00052)
beta-Oxidation, acyl-CoA synthesis (M00086)
CMP-KDO biosynthesis, ribulose-5P => CMP-KDO (M00063)
ADP-LDmanHep biosynthesis, sedoheptulose-7P => ADP-LDmanHep (M00064)
C1-unit interconversion, prokaryotes (M00140)
Citrate cycle, second carbon oxidation, 2-oxoglutarate => oxaloacetate (M00011)
Glycolysis, core module involving three-carbon compounds (M00002)
Gluconeogenesis, oxaloacetate => fructose-6P (M00003)
PRPP biosynthesis, ribose-5P => PRPP (M00005)
Glycolysis (Embden-Meyerhof pathway), glucose => pyruvate (M00001)
NAD biosynthesis, aspartate => quinolinate => NAD (M00115)
Pantothenate biosynthesis, valine/L-aspartate => pantothenate (M00119)
Proline biosynthesis, glutamate => proline (M00015)
Threonine biosynthesis, aspartate => homoserine => threonine (M00018)
Coenzyme A biosynthesis, pantothenate => CoA (M00120)
Cobalamin biosynthesis, cobyrinate a,c-diamide => cobalamin (M00122)
Biotin biosynthesis, pimeloyl-ACP/CoA => biotin (M00123)
UDP-Glc biosynthesis, Glc => UDP-Glc (M00549)
Galactose degradation, Leloir pathway, galactose => alpha-D-glucose-1P (M00632)
UDP-Gal biosynthesis, Gal => UDP-Gal (M00554)
Dissimilatory nitrate reduction, nitrate => ammonia (M00530)
Isoleucine biosynthesis, threonine => 2-oxobutanoate => isoleucine (M00570)
Galacturonate degradation, bacteria, galacturonate => pyruvate + glyceraldehyde-3P (M00631)
F-type ATPase, prokaryotes and chloroplasts (M00157)
Biotin biosynthesis, BioW pathway, pimelate => pimeloyl-CoA => biotin (M00577)
Leucine biosynthesis, 2-oxoisovalerate => 2-oxoisocaproate (M00432)
Fatty acid biosynthesis, elongation (M00083)
Pyruvate oxidation, pyruvate => acetyl-CoA (M00307)
Phosphatidylethanolamine (PE) biosynthesis, PA => PS => PE (M00093)
Nitrogen fixation, nitrogen => ammonia (M00175)
Arginine biosynthesis, ornithine => arginine (M00844)
Heme biosynthesis, archaea, siroheme => heme (M00847)
dTDP-L-Rha biosynthesis, Glc-1P => dTDP-L-Rha (M00793)
Glycogen biosynthesis, glucose-1P => glycogen/starch (M00854)
UDP-GlcNAc biosynthesis, prokaryotes, Fru-6P => UDP-GlcNAc (M00909)
Pyridoxal phosphate biosynthesis, R5P + glyceraldehyde-3P + glutamine => pyridoxal-P (M00916)
Cobalamin biosynthesis, anaerobic, uroporphyrinogen III => sirohydrochlorin => cobyrinate a,c-diamide (M00924)
UDP-MurNAc biosynthesis, Fru-6P => UDP-MurNAc (M00995)
GDP-L-Fuc biosynthesis, GDP-Man => GDP-L-Fuc (M01016)
PreQ1 biosynthesis, GTP => 7-Aminomethyl-7-deazaguanine (M00988)
UDP-GlcA/GalA biosynthesis, UDP-Glc => UDP-GlcA => UDP-GalA (M00999)
UDP-Galf biosynthesis, UDP-Glc => UDP-Galf (M01004)
GDP-Man biosynthesis, Man => GDP-Man (M01015)
GDP-Man biosynthesis, Fru-6P => GDP-Man (M01000)

Related pathways:
Glycolysis / Gluconeogenesis; Citrate cycle (TCA cycle); Pentose phosphate pathway; Pentose and glucuronate interconversions; Fructose and mannose metabolism; Galactose metabolism; Ascorbate and aldarate metabolism; Fatty acid biosynthesis; Mycolic acid biosynthesis; Ubiquinone and other terpenoid-quinone biosynthesis; Oxidative phosphorylation; Arginine biosynthesis; Purine metabolism; Pyrimidine metabolism; Alanine, aspartate and glutamate metabolism; Glycine, serine and threonine metabolism; Monobactam biosynthesis; Cysteine and methionine metabolism; Valine, leucine and isoleucine degradation; Valine, leucine and isoleucine biosynthesis; Lysine biosynthesis; Arginine and proline metabolism; Carbapenem biosynthesis; Histidine metabolism; Tyrosine metabolism; Phenylalanine metabolism; Benzoate degradation; Phenylalanine, tyrosine and tryptophan biosynthesis; Novobiocin biosynthesis; beta-Alanine metabolism; Selenocompound metabolism; Cyanoamino acid metabolism; D-Amino acid metabolism; Glutathione metabolism; Starch and sucrose metabolism; Other glycan degradation; Amino sugar and nucleotide sugar metabolism; Streptomycin biosynthesis; Polyketide sugar unit biosynthesis; Acarbose and validamycin biosynthesis; Lipopolysaccharide biosynthesis; O-Antigen nucleotide sugar biosynthesis; O-Antigen repeat unit biosynthesis; Exopolysaccharide biosynthesis; Peptidoglycan biosynthesis; Teichoic acid biosynthesis; Glycerolipid metabolism; Inositol phosphate metabolism; Glycerophospholipid metabolism; Sphingolipid metabolism; Pyruvate metabolism; Aminobenzoate degradation; Glyoxylate and dicarboxylate metabolism; Propanoate metabolism; Butanoate metabolism; C5-Branched dibasic acid metabolism; One carbon pool by folate; Methane metabolism; Carbon fixation by Calvin cycle; Other carbon fixation pathways; Thiamine metabolism; Riboflavin metabolism; Vitamin B6 metabolism; Nicotinate and nicotinamide metabolism; Pantothenate and CoA biosynthesis; Biotin metabolism; Folate biosynthesis; Porphyrin metabolism; Terpenoid backbone biosynthesis; Nitrogen metabolism; Sulfur metabolism; Degradation of flavonoids; Biosynthesis of various plant secondary metabolites
